Gut microbiome atlas model msp_0985, a genome-scale metabolic model of [Mycoplasma] sp. CAG:472 (metagenomic species pangenome msp_0985): subsystems with one or two reactions
The model file names no subsystems; reactions are grouped by the subsystem or pathway that their identifiers have in BiGG, VMH, KEGG or MetaCyc, so a group may be only a fragment of its pathway.

(aminomethyl)phosphonate degradation
1. Pyrophosphate phosphohydrolase (rxn00001), EC 3.6.1.1
   H2O + PPi -> 2 Phosphate + 2 H+  (cytosol)

Tropane, piperidine and pyridine alkaloid biosynthesis
1. Putrescine:putrescine 4-aminobutyltransferase (ammonia-forming) (rxn00015), EC 2.5.1.44
   2 Putrescine <-> NH3 + Homospermidine  (cytosol)

Nitrogen metabolism
1. Ammonia:(acceptor) oxidoreductase (rxn00109), EC 1.7.1.10, 1.7.99.1
   NADH + 2 H+ + Hydroxylamine -> H2O + NAD + NH3  (cytosol)
2. ATP:carbamate phosphotransferase (rxn01016), EC 2.7.2.2
   ADP + Carbamoylphosphate -> ATP + H+ + Carbamate  (cytosol)

Riboflavin metabolism
1. ATP:riboflavin 5'-phosphotransferase (rxn00392), EC 2.7.1.26
   ATP + Riboflavin -> ADP + FMN  (cytosol)
2. ATP:FMN adenylyltransferase (rxn00122), EC 2.7.7.2
   ATP + FMN -> PPi + FAD  (cytosol)

pyruvate fermentation to acetate and lactate I
1. pyruvate:NAD+ 2-oxidoreductase (CoA-acetylating) (rxn00154), EC 1.2.4.1, 1.8.1.4, 2.3.1.12, 1.2.1.51
   NAD + CoA + Pyruvate -> NADH + CO2 + Acetyl-CoA  (cytosol)

superoxide radicals degradation
1. Superoxide:superoxide oxidoreductase (rxn00206), EC 1.15.1.1
   2 O2- -> O2 + H2O2  (cytosol)

Citrate cycle (TCA cycle)
1. Pyruvate:carbon-dioxide ligase (ADP-forming) (rxn00250), EC 6.4.1.1
   ATP + Pyruvate + H2CO3 <-> ADP + Phosphate + Oxaloacetate + H+  (cytosol)
2. Succinate:ubiquinone oxidoreductase (rxn06109), EC 1.3.5.1
   Succinate + Q <-> Fumarate + QH2  (cytosol)

D-Alanine metabolism
1. L-Alanine racemase (rxn00283), EC 5.1.1.1
   L-Alanine <-> D-Alanine  (cytosol)
2. D-AlanineD-Alanine ligase (ADP-forming) (rxn00851), EC 6.3.2.4
   ATP + 2 D-Alanine -> ADP + Phosphate + H+ + Ala-Ala  (cytosol)

Synthesis and degradation of ketone bodies
1. (S)-3-Hydroxy-3-methylglutaryl-CoA acetoacetate-lyase (rxn00991), EC 4.1.3.4
   HMG-CoA <-> Acetyl-CoA + Acetoacetate  (cytosol)
2. Succinyl-CoA:3-oxo-acid CoA-transferase (rxn00290), EC 2.8.3.5
   Succinyl-CoA + Acetoacetate <-> Succinate + Acetoacetyl-CoA  (cytosol)

Lysine degradation
1. L-Lysine 2,3-aminomutase (rxn00321), EC 5.4.3.2
   L-Lysine <-> L-beta-Lysine  (cytosol)
2. 5,10-Methylenetetrahydrofolate:glycine hydroxymethyltransferase (rxn02351), EC 2.1.2.1, 4.1.2.-
   Glycine + 4-Trimethylammoniobutanal <-> 3-Hydroxy-N6,N6,N6-trimethyl-L-lysine  (cytosol)

beta-Alanine metabolism
1. L-Aspartate 1-carboxy-lyase (rxn00346), EC 4.1.1.11, 4.1.1.15
   L-Aspartate + H+ -> CO2 + beta-Alanine  (cytosol)
2. Propanoyl-CoA:(acceptor) 2,3-oxidoreductase (rxn00673), EC 1.3.99.3
   Acrylyl-CoA + FADH2 -> FAD + Propionyl-CoA  (cytosol)

Carbon fixation in photosynthetic organisms
1. D-Fructose-6-phosphate D-erythrose-4-phosphate-lyase (rxn00548), EC 4.1.2.9, 4.1.2.22
   Phosphate + H+ + D-fructose-6-phosphate -> H2O + Acetylphosphate + D-Erythrose4-phosphate  (cytosol)
2. D-Fructose 6-phosphate:D-glyceraldehyde-3-phosphate glycolaldehyde (rxn00785), EC 2.2.1.1
   D-fructose-6-phosphate + Glyceraldehyde3-phosphate <-> D-Xylulose5-phosphate + D-Erythrose4-phosphate  (cytosol)

Fatty acid elongation
1. Palmitoyl-CoA hydrolase (rxn00943), EC 3.1.2.2, 3.1.2.22
   H2O + Palmitoyl-CoA -> CoA + H+ + Palmitate  (cytosol)

Folate biosynthesis
1. chorismate:L-glutamine aminotransferase (rxn01257), EC 2.6.1.85
   L-Glutamine + Chorismate -> L-Glutamate + ADC  (cytosol)

L-idonate degradation
1. D-Gluconate:NAD+ 5-oxidoreductase (rxn01276), EC 1.1.1.69
   NADH + H+ + 5-Dehydrogluconate -> NAD + GLCN  (cytosol)
2. D-Gluconate:NADP+ 5-oxidoreductase (rxn01278), EC 1.1.1.69
   NADPH + H+ + 5-Dehydrogluconate -> NADP + GLCN  (cytosol)

homospermidine biosynthesis
1. Spermidine:putrescine 4-aminobutyltransferase (rxn01405), EC 2.5.1.45, 2.5.1.44
   Putrescine + Spermidine <-> 1,3-Propanediamine + Homospermidine  (cytosol)

Benzoate degradation
1. (S)-3-Hydroxybutanoyl-CoA:NADP+ oxidoreductase (rxn01452), EC 1.1.1.157
   NADPH + H+ + Acetoacetyl-CoA -> NADP + (S)-3-Hydroxybutyryl-CoA  (cytosol)
2. Glutaconyl-1-CoA carboxy-lyase (rxn02169), EC 4.1.1.70
   H+ + Glutaconyl-1-CoA -> CO2 + Crotonyl-CoA  (cytosol)

L-lysine biosynthesis I
1. L-Aspartate-4-semialdehyde hydro-lyase (adding pyruvate and (rxn01644), EC 4.2.1.52
   Pyruvate + L-Aspartate4-semialdehyde -> 2 H2O + H+ + Dihydrodipicolinate  (cytosol)

Cyanoamino acid metabolism
1. amygdalin beta-glucosidase (rxn02139), EC 3.2.1.117
   H2O + (R)-Amygdalin -> D-Glucose + (R)-Prunasin  (cytosol)
2. (R)-Prunasin beta-D-glucohydrolase (rxn01860), EC 3.2.1.118
   H2O + (R)-Prunasin -> D-Glucose + Mandelonitrile  (cytosol)

Tyrosine metabolism
1. 4-Hydroxyphenylacetate:CoA ligase (AMP-forming) (rxn01946), EC 6.2.1.30, 6.2.1.-
   ATP + CoA + H+ + 4-Hydroxyphenylacetate -> PPi + AMP + 4-Hydroxyphenylacetyl-CoA  (cytosol)

Inositol phosphate metabolism
1. 2,4,6/3,5-Pentahydroxycyclohexanone hydro-lyase (rxn02007), EC 4.2.1.44
   2-Inosose -> H2O + DKDI  (cytosol)

Tryptophan metabolism
1. Indole-3-acetamide amidohydrolase (rxn02222), EC 3.5.1.4
   H2O + Indole-3-acetamide -> NH3 + Indoleacetate  (cytosol)

Histidine metabolism
1. 5-Amino-2-oxopentanoate:2-oxoglutarate aminotransferase (rxn02320), EC 2.6.1.9
   2-Oxoglutarate + L-histidinol-phosphate <-> L-Glutamate + imidazole acetol-phosphate  (cytosol)

Sphingolipid metabolism
1. beta-D-Galactosyl-1,4-beta-D-glucosylceramide galactohydrolase (rxn02409), EC 3.2.1.23
   H2O + LacCer -> beta D-Galactose + Glucocerebroside  (cytosol)

D-Arginine and D-ornithine metabolism
1. D-threo-2,4-diaminopentanoate:NADP+ oxidoreductase(phosphorylating) (rxn02931), EC 1.2.1.12, 1.4.1.12
   H2O + NADP + 2,4-Diaminopentanoate <-> NADPH + NH3 + H+ + 2-Amino-4-oxopentanoate  (cytosol)

Phenylpropanoid biosynthesis
1. beta-D-Glucosyl-2-coumarinate glucohydrolase (rxn03402), EC 3.2.1.21
   H2O + beta-D-Glucosyl-2-coumarinate -> D-Glucose + 2-Coumarinate  (cytosol)
2. S-adenosyl-L-methionine:caffeoyl-CoA 3-O-methyltransferase (rxn04432), EC 2.1.1.104
   S-Adenosyl-L-methionine + 5-Hydroxyferuloyl-CoA <-> S-Adenosyl-homocysteine + H+ + Sinapoyl-CoA  (cytosol)

Valine, leucine and isoleucine biosynthesis
1. (R)-2,3-Dihydroxy-3-methylpentanoate hydro-lyase (rxn03437), EC 4.2.1.9
   2,3-Dihydroxy-3-methylvalerate -> H2O + 3MOP  (cytosol)

poly(ribitol phosphate) wall teichoic acid biosynthesis I (B. subtilis)
1. UDP-N-acetyl-D-mannosamine:N-acetyl-beta-D- (rxn03852), EC 2.4.1.187
   UDP-N-acetyl-D-mannosamine + Undecaprenyl diphospho N-acetyl-glucosamine <-> UDP + N-Acetyl-beta-D-mannosaminyl-1,4-N-acetyl-D- glucosaminyldiphosphoundecaprenol  (cytosol)

acetyl-CoA fermentation to butanoate II
1. (S)-3-Hydroxybutanoyl-CoA:NADP+ oxidoreductase (rxn03861), EC 1.1.1.157
   NADPH + H+ + Acetoacetyl-CoA -> NADP + 3-Hydroxybutanoyl-CoA  (cytosol)

Lipopolysaccharide biosynthesis
1. sedoheptulose 7-phosphate isomerase (rxn03917), EC 5.-.-.-
   Sedoheptulose7-phosphate <-> D-Glycero-D-manno-heptose7-phosphate  (cytosol)
2. D-glycero-D-manno-heptose 1,7-bisphosphate phosphatase (rxn03919), EC 3.1.-.-
   H2O + D-Glycero-D-manno-heptose1-7-bisphosphate -> Phosphate + H+ + D-Glycero-D-manno-heptose1-phosphate  (cytosol)

Biosynthesis of ansamycins
1. sedoheptulose-7-phosphate:D-glyceraldehyde-3-phosphate (rxn04443), EC 2.2.1.1
   ribose-5-phosphate + Aminofructose 6-phosphate -> Sedoheptulose7-phosphate + Iminoerythrose 4-phosphate  (cytosol)

long-chain fatty acid activation
1. fatty-acid--CoA ligase (tetradecanoate) (rxn05736), EC 6.2.1.3
   ATP + CoA + H+ + Myristic acid -> PPi + AMP + Myristoyl-CoA  (cytosol)

N-Glycan biosynthesis
1. GDPmannose:dolichyl-phosphate O-beta-D-mannosyltransferase (rxn05918), EC 2.4.1.83
   GDP-mannose + Dolichyl phosphate <-> GDP + Dolichyl phosphate D-mannose  (cytosol)

Ether lipid metabolism
1. Acetyl-CoA:1-alkyl-sn-glycero-3-phosphate 2-O-acetyltransferase (rxn06664), EC 2.3.1.51
   Acyl-CoA + 1-Alkyl-sn-glycero-3-phosphate -> CoA + 2-Acyl-1-alkyl-sn-glycero-3-phosphate  (cytosol)

Penicillin and cephalosporin biosynthesis
1. Penicillin hydrolase (rxn07099), EC 3.5.2.6
   H2O + Penam -> H+ + Penicilloic acid  (cytosol)

UREA CYCLE
1. rxn07456, EC 6.3.5.5
   2 ATP + NH3 + H2CO3 -> 2 ADP + Phosphate + H+ + Carbamoylphosphate  (cytosol)

vancomycin resistance I
1. D-Ala-D-Ala dipeptidase (rxn07466), EC 3.4.13.22, 3.4.17.14
   H2O + Ala-Ala <-> 2 D-Alanine  (cytosol)

heptadecane biosynthesis
1. acyl-[acyl-carrier-protein] synthetase  (n-C18:0) (rxn08019), EC 6.2.1.20
   ATP + H+ + ocdca + ACP <-> PPi + AMP + Octadecanoyl-ACP  (cytosol)

9-decynoate biosynthesis
1. acyl-[acyl-carrier-protein] synthetase  (n-C10:0) (rxn08021), EC 6.2.1.20
   ATP + H+ + Decanoate + ACP <-> PPi + AMP + Decanoyl-ACP  (cytosol)

enterobacterial common antigen biosynthesis
1. UDP-N-acetylglucosamine:undecaprenylphosphate N-acetylglucosamine -1-phosphate transferase (rxn08040), EC 2.7.8.33
   UDP-N-acetylglucosamine + Undecaprenylphosphate <-> UMP + Undecaprenyl diphospho N-acetyl-glucosamine  (cytosol)

sulfide oxidation III (persulfide dioxygenase)
1. S-sulfanylglutathione:oxygen oxidoreductase (rxn14050), EC 1.13.11.18
   H2O + O2 + S-Sulfanylglutathione -> GSH + Sulfite  (cytosol)

ketogluconate metabolism
1. 2-dehydro-L-idonate:NADP+ 5-oxidoreductase (rxn14063), EC 1.1.1.274
   NADP + L-Sorbosonate <-> NADPH + H+ + 2,5-diketo-D-gluconate  (cytosol)

Polyketide sugar unit biosynthesis
1. dTDP-4-oxo-2,6-dideoxy-D-glucose:NADP+ 3-oxidoreductase (rxn14275), EC 1.1.1.-
   NADPH + H+ + dTDP-3,4-dioxo-2,6-dideoxy-D-glucose <-> NADP + dTDP-4-oxo-2,6-dideoxy-D-glucose  (cytosol)

ATP biosynthesis
1. ATP synthase (four protons for one ATP) (periplasm) (rxn08173), EC 3.6.3.14, 7.1.2.2
   ADP [cytosol] + Phosphate [cytosol] + 4 H+ [extracellularC] -> H2O [cytosol] + ATP [cytosol] + 3 H+ [cytosol]

L-leucine degradation I
1. 4-Methyl-2-oxopentanoate:NAD+ oxidoreductase (rxn01207_1), EC 1.2.1.25
   ADP + Phosphate + Isovaleryl-CoA -> ATP + CoA + Isovaleric acid  (cytosol)